AGORA2 Staphylococcus aureus M0288: Lysine metabolism
Organism: Staphylococcus aureus M0288
8 reactions and 8 genes.

1. 4-hydroxy-tetrahydrodipicolinate synthase (4HTHDS)
   L-Aspartate 4-semialdehyde + Pyruvate <=> 4-hydroxy-tetrahydrodipicolinate + H2O + H+  (cytosol)
   Genes: 1224927.3.873.peg

2. 4-hydroxy-tetrahydrodipicolinate reductase (4HTHDR)
   4-hydroxy-tetrahydrodipicolinate + H+ + NADH <=> H2O + NAD+ + 2,3,4,5-Tetrahydrodipicolinate  (cytosol)
   Genes: 1224927.3.874.peg

3. L,L-diaminopimelate aminotransferase (irreversible) (26DAPLLATi)
   L-glutamate + H2O + H+ + 2,3,4,5-Tetrahydrodipicolinate => LL-2,6-Diaminoheptanedioate + 2-Oxoglutarate  (cytosol)
   Genes: 1224927.3.875.peg

4. diaminopimelate epimerase (DAPE), EC 5.1.1.7
   LL-2,6-Diaminoheptanedioate <=> meso-2,6-Diaminoheptanedioate  (cytosol)
   Genes: B960_RS08485

5. diaminopimelate decarboxylase (DAPDC), EC 4.1.1.20
   meso-2,6-Diaminoheptanedioate + H+ => CO2 + L-lysine  (cytosol)
   Genes: 1224927.3.1226_21.peg

6. lysine decarboxylase (LYSDC), EC 4.1.1.18
   H+ + L-lysine => 1,5-Diaminopentane + CO2  (cytosol)
   Genes: B960_RS17575

7. Acetyl-L,L-diaminopimelate aminotransferase (ACEDIPIT), EC 2.6.1.-
   2-Oxoglutarate + N6-Acetyl-LL-2,6-diaminoheptanedioate <=> N Acetyl L 2 amino 6 oxopimelate + L-glutamate  (cytosol)
   Genes: 1224927.3.876.peg

8. N-acetyl-L,L-diaminopimelate deacetylase irreversible (DAPDAi)
   H2O + N6-Acetyl-LL-2,6-diaminoheptanedioate => LL-2,6-Diaminoheptanedioate + Acetate  (cytosol)
   Genes: 1224927.3.877_18.peg